# Biosynthesis of secondary metabolites - Lysinibacillus varians (part 2 of 2)
KEGG pathway lgy01110
Organism: Lysinibacillus varians (Prokaryotes > Bacteria > Bacilli > Lysinibacillus)
Genes are placed on KEGG's reference pathway by orthology. The organism may not use every step.

Further reactions
  Acetyl-CoA <=> Malonyl-CoA. ATP + Acetyl-CoA + HCO3- <=> ADP + Orthophosphate + Malonyl-CoA (R00742, EC 6.4.1.2). Catalysed by acetyl-CoA carboxylase, biotin carboxylase subunit: T479_02230, T479_14280; acetyl-CoA carboxylase carboxyl transferase subunit alpha: T479_17545; acetyl-CoA carboxylase carboxyl transferase subunit beta: T479_10675, T479_17550; acetyl-CoA carboxylase biotin carboxyl carrier protein: T479_02235, T479_14285.
  Acetaldehyde <=> Acetate. Acetaldehyde + NAD+ + H2O <=> Acetate + NADH + H+ (R00710, EC 1.2.1.3). Catalysed by aldehyde dehydrogenase (NAD+): T479_03780, T479_08870, T479_10935.
  Acetate <=> Acetyl-CoA. ATP + Acetate + CoA <=> AMP + Diphosphate + Acetyl-CoA (R00235, EC 6.2.1.1). Catalysed by acetyl-CoA synthetase: T479_17620, T479_17725, T479_22670.
  Propanoyl-CoA + Acetyl-CoA <=> 2-Methylacetoacetyl-CoA. Propanoyl-CoA + Acetyl-CoA <=> CoA + 2-Methylacetoacetyl-CoA (R00927, EC 2.3.1.16). Catalysed by acetyl-CoA acyltransferase: T479_07475, T479_18840.
  Acetaldehyde <=> Acetate. Acetaldehyde + NADP+ + H2O <=> Acetate + NADPH + H+ (R00711, EC 1.2.1.-). Catalysed by aldehyde dehydrogenase: T479_23150.
  Malonyl-CoA <=> Dodecanoyl-[acyl-carrier protein]. Malonyl-CoA + Acetyl-CoA <=> Dodecanoyl-[acyl-carrier protein] (R11671). Catalysed by 3-oxoacyl-[acyl-carrier protein] reductase: T479_04175, T479_04885, T479_05405, T479_08025, fabG (T479_08865), T479_10540, T479_20690, T479_22575; enoyl-[acyl-carrier protein] reductase I: T479_07325; [acyl-carrier-protein] S-malonyltransferase: T479_04880.
  L-Aspartate <=> Oxaloacetate. L-Aspartate + 2-Oxoglutarate <=> Oxaloacetate + L-Glutamate (R00355, EC 2.6.1.1). Catalysed by aspartate aminotransferase: T479_08125.
  Oxaloacetate <=> Phosphoenolpyruvate. ATP + Oxaloacetate <=> ADP + Phosphoenolpyruvate + CO2 (R00341, EC 4.1.1.49). Catalysed by phosphoenolpyruvate carboxykinase (ATP): T479_17995.
  sn-Glycerol 1-phosphate <=> Heptaprenylglyceryl phosphate. sn-Glycerol 1-phosphate + all-trans-Heptaprenyl diphosphate <=> Heptaprenylglyceryl phosphate + Diphosphate (R12699, EC 2.5.1.-). Catalysed by heptaprenylglyceryl phosphate synthase: T479_20855.
  Heptaprenylglycerol <=> Diacetylheptaprenylglycerol. Heptaprenylglycerol + 2 Acetyl-CoA <=> Diacetylheptaprenylglycerol + 2 CoA (R12701, EC 2.3.1.-). Catalysed by heptaprenylglycerol acetyltransferase: T479_19395.
  Pyruvate <=> Phosphoenolpyruvate. ATP + Pyruvate <=> ADP + Phosphoenolpyruvate (R00200, EC 2.7.1.40). Catalysed by pyruvate kinase: T479_17535.
  Pyruvate <=> Acetyl-CoA. Pyruvate + CoA + NAD+ <=> Acetyl-CoA + CO2 + NADH + H+ (R00209, EC 1.2.1.104). Catalysed by pyruvate dehydrogenase E1 component subunit alpha: T479_04155; pyruvate dehydrogenase E1 component subunit beta: T479_04160; dihydrolipoyl dehydrogenase: T479_03765, T479_04170, T479_14160; pyruvate dehydrogenase E2 component (dihydrolipoyllysine-residue acetyltransferase): T479_04165.
  Pyruvate <=> Acetyl-CoA. 2 Reduced ferredoxin + Acetyl-CoA + CO2 + 2 H+ <=> 2 Oxidized ferredoxin + Pyruvate + CoA (R01196, EC 1.2.7.11). Catalysed by 2-oxoglutarate/2-oxoacid ferredoxin oxidoreductase subunit alpha: T479_05500; 2-oxoglutarate/2-oxoacid ferredoxin oxidoreductase subunit beta: T479_05505.
  L-Tyrosine <=> 3-(4-Hydroxyphenyl)pyruvate. L-Tyrosine + 2-Oxoglutarate <=> 3-(4-Hydroxyphenyl)pyruvate + L-Glutamate (R00734, EC 2.6.1.1, 2.6.1.9). Catalysed by aspartate aminotransferase: T479_08125; histidinol-phosphate aminotransferase: T479_07515.
  Dimethylallyl diphosphate <=> tRNA containing 6-isopentenyladenosine. Dimethylallyl diphosphate + tRNA adenine <=> Diphosphate + tRNA containing 6-isopentenyladenosine (R01122, EC 2.5.1.75). Catalysed by tRNA dimethylallyltransferase: T479_05595.
  Dimethylallyl diphosphate <=> 1-Hydroxy-2-methyl-2-butenyl 4-diphosphate. Dimethylallyl diphosphate + 2 Oxidized ferredoxin + H2O <=> 1-Hydroxy-2-methyl-2-butenyl 4-diphosphate + 2 Reduced ferredoxin + 2 H+ (R08210, EC 1.17.7.4). Catalysed by 4-hydroxy-3-methylbut-2-en-1-yl diphosphate reductase: T479_15060.
  Menaquinone <=> Menaquinol. Menaquinone + H+ + NADH <=> Menaquinol + NAD+ (R02964, EC 1.6.5.2). Catalysed by NAD(P)H dehydrogenase (quinone): T479_08085.
  Phylloquinol <=> Phylloquinone. Phylloquinone + NADH + H+ <=> Phylloquinol + NAD+ (R03816, EC 1.6.5.2). Catalysed by NAD(P)H dehydrogenase (quinone): T479_08085.
  L-Valine <=> 3-Methyl-2-oxobutanoic acid. L-Valine + H2O + NAD+ <=> 3-Methyl-2-oxobutanoic acid + Ammonia + NADH + H+ (R01434, EC 1.4.1.9). Catalysed by leucine dehydrogenase: T479_14165.
  L-Isoleucine <=> (S)-3-Methyl-2-oxopentanoic acid. L-Isoleucine + NAD+ + H2O <=> (S)-3-Methyl-2-oxopentanoic acid + Ammonia + NADH + H+ (R02196, EC 1.4.1.9). Catalysed by leucine dehydrogenase: T479_14165.
  2-Oxoglutarate <=> Succinyl-CoA. 2 Reduced ferredoxin + Succinyl-CoA + CO2 + 2 H+ <=> 2 Oxidized ferredoxin + 2-Oxoglutarate + CoA (R01197, EC 1.2.7.11, 1.2.7.3). Catalysed by 2-oxoglutarate/2-oxoacid ferredoxin oxidoreductase subunit alpha: T479_05500; 2-oxoglutarate/2-oxoacid ferredoxin oxidoreductase subunit beta: T479_05505.
  2-Oxoglutarate <=> Succinyl-CoA. 2-Oxoglutarate + CoA + NAD+ <=> Succinyl-CoA + CO2 + NADH + H+ (R08549, EC 1.2.1.105). Catalysed by 2-oxoglutarate dehydrogenase E1 component: T479_11335; dihydrolipoyl dehydrogenase: T479_03765, T479_04170, T479_14160; 2-oxoglutarate dehydrogenase E2 component (dihydrolipoamide succinyltransferase): T479_11330.
  L-Glutamate <=> L-Glutamyl 5-phosphate. ATP + L-Glutamate <=> ADP + L-Glutamyl 5-phosphate (R00239, EC 2.7.2.11). Catalysed by glutamate 5-kinase: T479_08925.
  L-Glutamate <=> N-Acetyl-L-glutamate. Acetyl-CoA + L-Glutamate <=> CoA + N-Acetyl-L-glutamate (R00259, EC 2.3.1.1). Catalysed by amino-acid N-acetyltransferase: T479_13970; glutamate N-acetyltransferase / amino-acid N-acetyltransferase: T479_13965, T479_17715.
  N-Acetyl-L-glutamate <=> N-Acetyl-L-glutamate 5-phosphate. ATP + N-Acetyl-L-glutamate <=> ADP + N-Acetyl-L-glutamate 5-phosphate (R02649, EC 2.7.2.8). Catalysed by acetylglutamate kinase: T479_17710.
  L-Glutamate + L-Aspartate 4-semialdehyde <=> 2-Oxoglutarate + L-2,4-Diaminobutanoate (R06977, EC 2.6.1.76). Catalysed by diaminobutyrate-2-oxoglutarate transaminase: T479_22400.
  Uroporphyrinogen I <=> Coproporphyrinogen I. Uroporphyrinogen I <=> Coproporphyrinogen I + 4 CO2 (R04972, EC 4.1.1.37). Catalysed by uroporphyrinogen decarboxylase: hemE.
  Coproporphyrinogen III <=> Coproporphyrin III. Coproporphyrinogen III + 3 Oxygen <=> Coproporphyrin III + 3 Hydrogen peroxide (R04178, EC 1.3.3.15). Catalysed by protoporphyrinogen/coproporphyrinogen III oxidase: T479_19515, T479_21100.
  Heme <=> Heme O. Heme + H2O + trans,trans-Farnesyl diphosphate <=> Heme O + Diphosphate (R07411, EC 2.5.1.141). Catalysed by heme o synthase: T479_04300, T479_14865.
  Heme O <=> Heme A. Heme O + H2O + 2 Acceptor <=> Heme A + 2 Reduced acceptor (R07412, EC 1.17.99.9). Catalysed by heme a synthase: T479_04295.
  Heme <=> 5-Oxo-delta-bilirubin. Heme + 5 Reduced acceptor + 4 Oxygen <=> 5-Oxo-delta-bilirubin + Fe2+ + Formaldehyde + 5 Acceptor + 4 H2O (R10468, EC 1.14.99.48). Catalysed by heme oxygenase (staphylobilin-producing): T479_21725, T479_23240.
  3-Phospho-D-glycerate <=> 3-Phospho-D-glyceroyl phosphate. ATP + 3-Phospho-D-glycerate <=> ADP + 3-Phospho-D-glyceroyl phosphate (R01512, EC 2.7.2.3). Catalysed by phosphoglycerate kinase: pgk (T479_19250).
  3-Phospho-D-glycerate <=> 3-Phosphonooxypyruvate. 3-Phospho-D-glycerate + NAD+ <=> 3-Phosphonooxypyruvate + NADH + H+ (R01513, EC 1.1.1.95). Catalysed by D-3-phosphoglycerate dehydrogenase / 2-oxoglutarate reductase: T479_19625.
  L-Serine <=> Pyruvate. L-Serine <=> Pyruvate + Ammonia (R00220, EC 4.3.1.17, 4.3.1.19). Catalysed by L-serine dehydratase: T479_04855, T479_04860; threonine dehydratase: T479_02385, T479_02580.
  L-Serine <=> O-Phospho-L-serine. O-Phospho-L-serine + H2O <=> L-Serine + Orthophosphate (R00582, EC 3.1.3.3). Catalysed by phosphoserine phosphatase: T479_19680.
  O-Phospho-L-serine <=> 3-Phosphonooxypyruvate. O-Phospho-L-serine + 2-Oxoglutarate <=> 3-Phosphonooxypyruvate + L-Glutamate (R04173, EC 2.6.1.52). Catalysed by phosphoserine aminotransferase: T479_14920.
  L-Cystathionine <=> L-Homocysteine. L-Cystathionine + H2O <=> L-Homocysteine + Ammonia + Pyruvate (R01286, EC 4.4.1.13). Catalysed by cysteine-S-conjugate beta-lyase: T479_13725; cysteine-S-conjugate beta-lyase: T479_18415.
  L-Homocysteine <=> L-Methionine. 5-Methyltetrahydrofolate + L-Homocysteine <=> Tetrahydrofolate + L-Methionine (R00946, EC 2.1.1.13). Catalysed by 5-methyltetrahydrofolate--homocysteine methyltransferase: T479_21090; methionine synthase / methylenetetrahydrofolate reductase (NADH): T479_21095.
  2-(2'-Methylthio)ethylmalic acid <=> 3-(2'-Methylthio)ethylmalic acid (R08620, EC 4.2.1.170). Catalysed by 3-isopropylmalate/(R)-2-methylmalate dehydratase large subunit: T479_13650.
  2-Oxo-5-methylthiopentanoic acid <=> Homomethionine. 2-Oxo-5-methylthiopentanoic acid + L-Amino acid <=> Homomethionine + 2-Oxo acid (R08622, EC 2.6.1.-). Catalysed by branched-chain amino acid aminotransferase: T479_06420.
  L-Homocysteine <=> L-Methionine. 5-Methyltetrahydropteroyltri-L-glutamate + L-Homocysteine <=> Tetrahydropteroyltri-L-glutamate + L-Methionine (R04405, EC 2.1.1.14). Catalysed by 5-methyltetrahydropteroyltriglutamate--homocysteine methyltransferase: T479_09420.
  D-Glycerate <=> 2-Phospho-D-glycerate. D-Glycerate + ATP <=> 2-Phospho-D-glycerate + ADP (R08572, EC 2.7.1.165). Catalysed by glycerate 2-kinase: T479_19685.
  2-Phospho-D-glycerate <=> Phosphoenolpyruvate. 2-Phospho-D-glycerate <=> Phosphoenolpyruvate + H2O (R00658, EC 4.2.1.11). Catalysed by enolase 1/2/3: eno (T479_19235).
  2-Phospho-D-glycerate <=> 3-Phospho-D-glycerate (R01518, EC 5.4.2.12). Catalysed by 2,3-bisphosphoglycerate-independent phosphoglycerate mutase: T479_19240.
  Ammonia <=> Carbamoyl phosphate. ATP + Ammonia + HCO3- <=> ADP + Carbamoyl phosphate + H2O (R00150, EC 2.7.2.2). Catalysed by carbamate kinase: T479_11465.
  Ammonia <=> L-Glutamine. L-Glutamine + H2O <=> L-Glutamate + Ammonia (R00256, EC 3.5.1.2, 6.3.5.5). Catalysed by glutaminase: T479_14430; carbamoyl-phosphate synthase large subunit: T479_04625; carbamoyl-phosphate synthase small subunit: T479_04620; phosphoribosylformylglycinamidine synthase subunit PurQ / glutaminase: T479_20910.
  L-Proline <=> (S)-1-Pyrroline-5-carboxylate. L-Proline + NAD+ <=> (S)-1-Pyrroline-5-carboxylate + NADH + H+ (R01248, EC 1.5.1.2). Catalysed by pyrroline-5-carboxylate reductase: T479_13790, T479_14870.
  L-Proline <=> (S)-1-Pyrroline-5-carboxylate. L-Proline + NADP+ <=> (S)-1-Pyrroline-5-carboxylate + NADPH + H+ (R01251, EC 1.5.1.2). Catalysed by pyrroline-5-carboxylate reductase: T479_13790, T479_14870.
  L-Proline <=> (S)-1-Pyrroline-5-carboxylate. L-Proline + Quinone <=> (S)-1-Pyrroline-5-carboxylate + Hydroquinone (R01253, EC 1.5.5.2). Catalysed by proline dehydrogenase: T479_21060, T479_22195.
  ATP + Glycerol <=> ADP + sn-Glycerol 3-phosphate (R00847, EC 2.7.1.30). Catalysed by glycerol kinase: glpK (T479_05580).
  Links D-Glyceraldehyde and D-Glycerate. D-Glyceraldehyde + NAD+ + H2O <=> D-Glycerate + NADH + H+ (R01752, EC 1.2.1.3). Catalysed by aldehyde dehydrogenase (NAD+): T479_03780, T479_08870, T479_10935.
  CDP-diacylglycerol <=> Phosphatidylserine. CDP-diacylglycerol + L-Serine <=> CMP + Phosphatidylserine (R01800, EC 2.7.8.8). Catalysed by CDP-diacylglycerol---serine O-phosphatidyltransferase: T479_15610.
  Phosphatidylserine <=> Phosphatidylethanolamine. Phosphatidylserine <=> Phosphatidylethanolamine + CO2 (R02055, EC 4.1.1.65). Catalysed by phosphatidylserine decarboxylase: T479_15605.
  Phosphatidate <=> CDP-diacylglycerol. CTP + Phosphatidate <=> Diphosphate + CDP-diacylglycerol (R01799, EC 2.7.7.41). Catalysed by phosphatidate cytidylyltransferase: T479_05215.
  Phosphatidate <=> 1-Acyl-sn-glycerol 3-phosphate. Phosphatidate + CoA <=> 1-Acyl-sn-glycerol 3-phosphate + Acyl-CoA (R02241, EC 2.3.1.51). Catalysed by 1-acyl-sn-glycerol-3-phosphate acyltransferase: T479_21880.
  1,2-Diacyl-sn-glycerol <=> Phosphatidate. ATP + 1,2-Diacyl-sn-glycerol <=> ADP + Phosphatidate (R02240, EC 2.7.1.107). Catalysed by diacylglycerol kinase (ATP): T479_20815.
  Phosphatidylethanolamine <=> Phosphatidyl-N-methylethanolamine. S-Adenosyl-L-methionine + Phosphatidylethanolamine <=> S-Adenosyl-L-homocysteine + Phosphatidyl-N-methylethanolamine (R02056, EC 2.1.1.17). Catalysed by phosphatidylethanolamine/phosphatidyl-N-methylethanolamine N-methyltransferase: T479_10835.
  Phosphatidyl-N-methylethanolamine <=> Phosphatidyl-N-dimethylethanolamine. S-Adenosyl-L-methionine + Phosphatidyl-N-methylethanolamine <=> S-Adenosyl-L-homocysteine + Phosphatidyl-N-dimethylethanolamine (R03424, EC 2.1.1.71). Catalysed by phosphatidylethanolamine/phosphatidyl-N-methylethanolamine N-methyltransferase: T479_10835.
  Phosphatidyl-N-dimethylethanolamine <=> Phosphatidylcholine. S-Adenosyl-L-methionine + Phosphatidyl-N-dimethylethanolamine <=> S-Adenosyl-L-homocysteine + Phosphatidylcholine (R01320, EC 2.1.1.71). Catalysed by phosphatidylethanolamine/phosphatidyl-N-methylethanolamine N-methyltransferase: T479_10835.
  ADP <=> ATP. ATP + NDP <=> ADP + Nucleoside triphosphate (R00331, EC 2.7.4.6). Catalysed by nucleoside-diphosphate kinase: T479_07460.
  L-Ornithine <=> L-Glutamate 5-semialdehyde. L-Ornithine + 2-Oxoglutarate <=> L-Glutamate 5-semialdehyde + L-Glutamate (R00667, EC 2.6.1.13). Catalysed by ornithine--oxo-acid transaminase: rocD (T479_18375).
  L-Glutamate 5-semialdehyde <=> L-Glutamyl 5-phosphate. L-Glutamate 5-semialdehyde + Orthophosphate + NADP+ <=> L-Glutamyl 5-phosphate + NADPH + H+ (R03313, EC 1.2.1.41). Catalysed by glutamate-5-semialdehyde dehydrogenase: proA (T479_08920).
  N-Acetyl-L-glutamate 5-semialdehyde <=> N-Acetyl-L-glutamate 5-phosphate. N-Acetyl-L-glutamate 5-semialdehyde + Orthophosphate + NADP+ <=> N-Acetyl-L-glutamate 5-phosphate + NADPH + H+ (R03443, EC 1.2.1.38). Catalysed by N-acetyl-gamma-glutamyl-phosphate reductase: T479_17720.
  sn-Glycerol 3-phosphate <=> Glycerone phosphate. sn-Glycerol 3-phosphate + NAD+ <=> Glycerone phosphate + NADH + H+ (R00842, EC 1.1.1.94). Catalysed by glycerol-3-phosphate dehydrogenase (NAD(P)+): gpsA (T479_07410).
  sn-Glycerol 3-phosphate <=> Glycerone phosphate. sn-Glycerol 3-phosphate + NADP+ <=> Glycerone phosphate + NADPH + H+ (R00844, EC 1.1.1.94). Catalysed by glycerol-3-phosphate dehydrogenase (NAD(P)+): gpsA.
  sn-Glycerol 3-phosphate <=> Glycerone phosphate. sn-Glycerol 3-phosphate + FAD <=> Glycerone phosphate + FADH2 (R00848, EC 1.1.5.3). Catalysed by glycerol-3-phosphate dehydrogenase: T479_05585.
  sn-Glycerol 3-phosphate <=> 1-Acyl-sn-glycerol 3-phosphate. Acyl phosphate + sn-Glycerol 3-phosphate <=> 1-Acyl-sn-glycerol 3-phosphate + Orthophosphate (R12241, EC 2.3.1.275). Catalysed by acyl phosphate:glycerol-3-phosphate acyltransferase: T479_01925, T479_07360, T479_10595.
  D-Ribulose 5-phosphate <=> D-Xylulose 5-phosphate (R01529, EC 5.1.3.1). Catalysed by ribulose-phosphate 3-epimerase: T479_04805.
  2-Polyprenyl-6-methoxy-1,4-benzoquinone <=> 2-Polyprenyl-3-methyl-6-methoxy-1,4-benzoquinone. 2-Polyprenyl-6-methoxy-1,4-benzoquinone + S-Adenosyl-L-methionine <=> 2-Polyprenyl-3-methyl-6-methoxy-1,4-benzoquinone + S-Adenosyl-L-homocysteine (R08774). Catalysed by demethylmenaquinone methyltransferase / 2-methoxy-6-polyprenyl-1,4-benzoquinol methylase: T479_07450.
  D-Fructose 6-phosphate <=> D-Fructose 1,6-bisphosphate. ATP + D-Fructose 6-phosphate <=> ADP + D-Fructose 1,6-bisphosphate (R00756, EC 2.7.1.11). Catalysed by 6-phosphofructokinase 1: T479_17540.
  D-Fructose 1,6-bisphosphate <=> Glycerone phosphate + D-Glyceraldehyde 3-phosphate (R01068, EC 4.1.2.13). Catalysed by fructose-bisphosphate aldolase, class II: T479_02700.
  D-Glyceraldehyde 3-phosphate <=> Glycerone phosphate (R01015, EC 5.3.1.1). Catalysed by triosephosphate isomerase (TIM): tpiA (T479_19245).
  D-Glyceraldehyde 3-phosphate <=> 3-Phospho-D-glyceroyl phosphate. D-Glyceraldehyde 3-phosphate + Orthophosphate + NAD+ <=> 3-Phospho-D-glyceroyl phosphate + NADH + H+ (R01061, EC 1.2.1.12, 1.2.1.59). Catalysed by glyceraldehyde 3-phosphate dehydrogenase (phosphorylating): gapA (T479_19255); glyceraldehyde-3-phosphate dehydrogenase (NAD(P)+) (phosphorylating): gapA (T479_17450).
  D-Glyceraldehyde 3-phosphate <=> 3-Phospho-D-glyceroyl phosphate. D-Glyceraldehyde 3-phosphate + Orthophosphate + NADP+ <=> 3-Phospho-D-glyceroyl phosphate + NADPH + H+ (R01063, EC 1.2.1.59). Catalysed by glyceraldehyde-3-phosphate dehydrogenase (NAD(P)+) (phosphorylating): gapA.
  D-Glyceraldehyde 3-phosphate + D-Fructose 6-phosphate <=> D-Erythrose 4-phosphate + D-Xylulose 5-phosphate. D-Fructose 6-phosphate + D-Glyceraldehyde 3-phosphate <=> D-Erythrose 4-phosphate + D-Xylulose 5-phosphate (R01067, EC 2.2.1.1). Catalysed by transketolase: T479_05975.
  D-Glyceraldehyde 3-phosphate + Sedoheptulose 7-phosphate <=> D-Xylulose 5-phosphate + D-Ribose 5-phosphate. Sedoheptulose 7-phosphate + D-Glyceraldehyde 3-phosphate <=> D-Ribose 5-phosphate + D-Xylulose 5-phosphate (R01641, EC 2.2.1.1). Catalysed by transketolase: T479_05975.
  D-Ribose 5-phosphate <=> 5-Phospho-alpha-D-ribose 1-diphosphate. ATP + D-Ribose 5-phosphate <=> AMP + 5-Phospho-alpha-D-ribose 1-diphosphate (R01049, EC 2.7.6.1). Catalysed by ribose-phosphate pyrophosphokinase: T479_00345.
  D-Ribose 5-phosphate <=> D-Ribulose 5-phosphate (R01056, EC 5.3.1.6). Catalysed by ribose 5-phosphate isomerase B: T479_02770.
  D-Glyceraldehyde 3-phosphate + Sedoheptulose 7-phosphate <=> D-Erythrose 4-phosphate + D-Fructose 6-phosphate. Sedoheptulose 7-phosphate + D-Glyceraldehyde 3-phosphate <=> D-Erythrose 4-phosphate + D-Fructose 6-phosphate (R08575, EC 2.2.1.2). Catalysed by transaldolase: T479_02705.
  D-Fructose 6-phosphate <=> D-Fructose 1,6-bisphosphate. D-Fructose 1,6-bisphosphate + H2O <=> D-Fructose 6-phosphate + Orthophosphate (R00762, EC 3.1.3.11). Catalysed by fructose-1,6-bisphosphatase II: glpX (T479_02715).
  L-2-Aminoadipate <=> 2-Oxoadipate. L-2-Aminoadipate + 2-Oxoglutarate <=> 2-Oxoadipate + L-Glutamate (R01939, EC 2.6.1.39). Catalysed by 2-aminoadipate transaminase: T479_13980.
  2-Oxoadipate <=> Glutaryl-CoA. 2-Oxoadipate + CoA + NAD+ <=> Glutaryl-CoA + CO2 + NADH + H+ (R01933, EC 1.2.1.-). Catalysed by dihydrolipoyl dehydrogenase: T479_03765, T479_04170, T479_14160; 2-oxoglutarate dehydrogenase E2 component (dihydrolipoamide succinyltransferase): T479_11330.
  Indole <=> L-Tryptophan. L-Serine + Indole <=> L-Tryptophan + H2O (R00674, EC 4.2.1.20). Catalysed by tryptophan synthase alpha chain: T479_15920; tryptophan synthase beta chain: T479_02345, T479_15925.
  meso-2,6-Diaminoheptanedioate <=> L-2-Amino-6-oxoheptanedioate. meso-2,6-Diaminoheptanedioate + NADP+ + H2O <=> L-2-Amino-6-oxoheptanedioate + Ammonia + NADPH + H+ (R02755, EC 1.4.1.16). Catalysed by diaminopimelate dehydrogenase: T479_10490.
  L-Arginine <=> Urea + L-Ornithine. L-Arginine + H2O <=> L-Ornithine + Urea (R00551, EC 3.5.3.1). Catalysed by arginase: T479_22635.
  L-Arginine <=> L-Citrulline. L-Arginine + H2O <=> L-Citrulline + Ammonia (R00552, EC 3.5.3.6). Catalysed by arginine deiminase: T479_08055.
  L-Arginine <=> Agmatine. L-Arginine <=> Agmatine + CO2 (R00566, EC 4.1.1.19). Catalysed by arginine decarboxylase: T479_04195.
  Agmatine <=> Putrescine. Agmatine + H2O <=> Putrescine + Urea (R01157, EC 3.5.3.11). Catalysed by agmatinase: T479_02520, T479_10415.
  Agmatine <=> N1-[(S)-3-amino-3-carboxypropyl]agmatine. N1-[(S)-3-amino-3-carboxypropyl]agmatine + NADP+ + H2O <=> Agmatine + L-Aspartate 4-semialdehyde + NADPH + H+ (R13291, EC 1.5.1.55). Catalysed by carboxyaminopropylagmatine dehydrogenase: T479_14080.
  Propanoyl-CoA <=> (S)-Methylmalonyl-CoA. ATP + Propanoyl-CoA + HCO3- <=> ADP + Orthophosphate + (S)-Methylmalonyl-CoA (R01859, EC 6.4.1.3). Catalysed by propionyl-CoA carboxylase beta subunit: T479_14105.
  Prephenate <=> 3-(4-Hydroxyphenyl)pyruvate. Prephenate + NAD+ <=> 3-(4-Hydroxyphenyl)pyruvate + CO2 + NADH + H+ (R01728, EC 1.3.1.12). Catalysed by prephenate dehydrogenase: T479_07520.
  Isocitrate <=> Oxalosuccinate. Isocitrate + NADP+ <=> Oxalosuccinate + NADPH + H+ (R01899, EC 1.1.1.42). Catalysed by isocitrate dehydrogenase: T479_17515.
  Oxalosuccinate <=> 2-Oxoglutarate. Oxalosuccinate <=> 2-Oxoglutarate + CO2 (R00268, EC 1.1.1.42). Catalysed by isocitrate dehydrogenase: T479_17515.
  (S)-Malate <=> Oxaloacetate. (S)-Malate + Quinone <=> Oxaloacetate + Hydroquinone (R00361, EC 1.1.5.4). Catalysed by malate dehydrogenase (quinone): T479_08015.
  (S)-Malate <=> Fumarate. (S)-Malate <=> Fumarate + H2O (R01082, EC 4.2.1.2). Catalysed by fumarate hydratase, class I: T479_20455; fumarate hydratase, class II: fumC (T479_09650).
  1D-myo-Inositol 3-phosphate <=> myo-Inositol. 1D-myo-Inositol 3-phosphate + H2O <=> myo-Inositol + Orthophosphate (R01187, EC 3.1.3.25). Catalysed by myo-inositol-1(or 4)-monophosphatase: T479_04220.
  Starch <=> Maltose + Dextrin. Starch <=> Dextrin + Maltose (R02112, EC 3.2.1.133). Catalysed by cyclomaltodextrinase / maltogenic alpha-amylase / neopullulanase: T479_03470.
  Maltodextrin <=> Maltose. Maltodextrin + H2O <=> Maltose (R11262, EC 3.2.1.133). Catalysed by cyclomaltodextrinase / maltogenic alpha-amylase / neopullulanase: T479_03470.
  L-Homoserine <=> O-Succinyl-L-homoserine. Succinyl-CoA + L-Homoserine <=> CoA + O-Succinyl-L-homoserine (R01777, EC 2.3.1.46). Catalysed by homoserine O-succinyltransferase/O-acetyltransferase: T479_10565.
  O-Succinyl-L-homoserine <=> Succinate + L-Cystathionine. O-Succinyl-L-homoserine + L-Cysteine <=> L-Cystathionine + Succinate (R03260, EC 2.5.1.48). Catalysed by cystathionine gamma-synthase: T479_13720.
  Succinate <=> Succinyl-CoA. ATP + Succinate + CoA <=> ADP + Orthophosphate + Succinyl-CoA (R00405, EC 6.2.1.5). Catalysed by succinyl-CoA synthetase alpha subunit: T479_04975; succinyl-CoA synthetase beta subunit: sucC (T479_04970).
  Succinate <=> Fumarate. Quinone + Succinate <=> Hydroquinone + Fumarate (R02164, EC 1.3.5.1). Catalysed by succinate dehydrogenase flavoprotein subunit: sdhA (T479_17145); succinate dehydrogenase iron-sulfur subunit: T479_17140; succinate dehydrogenase cytochrome b subunit: T479_17150; succinate dehydrogenase membrane anchor subunit: T479_02990.
  Succinate <=> Succinyl-CoA. Succinyl-CoA + Acetate <=> Acetyl-CoA + Succinate (R10343, EC 2.8.3.18). Catalysed by succinyl-CoA:acetate CoA-transferase: T479_01920, T479_21535.
  L-Threonine <=> 2-Oxobutanoate. L-Threonine <=> 2-Oxobutanoate + Ammonia (R00996, EC 4.3.1.19). Catalysed by threonine dehydratase: T479_02385, T479_02580.
  Penicillin <=> 6-Aminopenicillanate. Penicillin + H2O <=> Carboxylate + 6-Aminopenicillanate (R02170, EC 3.5.1.11). Catalysed by penicillin G amidase: T479_21595; penicillin V amidase: T479_10275.
  Penicillin <=> Penicilloic acid. Penicillin + H2O <=> Penicilloic acid (R06363, EC 3.5.2.6). Catalysed by beta-lactamase class A: T479_09350.
  Fe-coproporphyrin III <=> Coproporphyrin III. Fe-coproporphyrin III + 2 H+ <=> Coproporphyrin III + Fe2+ (R11329, EC 4.99.1.9). Catalysed by protoporphyrin/coproporphyrin ferrochelatase: T479_06895, T479_19520.
  Aminofructose 6-phosphate <=> Iminoerythrose 4-phosphate. Aminofructose 6-phosphate + D-Ribose 5-phosphate <=> Iminoerythrose 4-phosphate + Sedoheptulose 7-phosphate (R06590, EC 2.2.1.1). Catalysed by transketolase: T479_05975.
  4,4'-Diaponeurosporene <=> 4,4'-Diaponeurosporenic acid. 4,4'-Diaponeurosporene + 3 Reduced acceptor + 3 Oxygen <=> 4,4'-Diaponeurosporenic acid + 3 Acceptor + 4 H2O (R07654). Catalysed by diapolycopene oxygenase: T479_06405.
  4,4'-Diaponeurosporene <=> 4,4'-Diapolycopene. 4,4'-Diaponeurosporene + FAD <=> 4,4'-Diapolycopene + FADH2 (R09746, EC 1.3.8.2). Catalysed by 4,4'-diapophytoene desaturase: T479_06385.
  4,4'-Diapolycopene <=> 4,4'-Diapolycopenedial. 4,4'-Diapolycopene + 4 Reduced acceptor + 4 Oxygen <=> 4,4'-Diapolycopenedial + 4 Acceptor + 6 H2O (R09671, EC 1.14.99.44). Catalysed by diapolycopene oxygenase: T479_06405.
  AMP <=> ADP. ATP + AMP <=> 2 ADP (R00127, EC 2.7.4.3). Catalysed by adenylate kinase: T479_22820.
  IMP <=> 1-(5'-Phosphoribosyl)-5-formamido-4-imidazolecarboxamide. IMP + H2O <=> 1-(5'-Phosphoribosyl)-5-formamido-4-imidazolecarboxamide (R01127, EC 3.5.4.10). Catalysed by phosphoribosylaminoimidazolecarboxamide formyltransferase / IMP cyclohydrolase: T479_20885.
  IMP <=> Xanthosine 5'-phosphate. IMP + NAD+ + H2O <=> Xanthosine 5'-phosphate + NADH + H+ (R01130, EC 1.1.1.205). Catalysed by IMP dehydrogenase: T479_00075.
  Xanthosine 5'-phosphate <=> Xanthine. Xanthosine 5'-phosphate + Diphosphate <=> Xanthine + 5-Phospho-alpha-D-ribose 1-diphosphate (R02142, EC 2.4.2.22, 2.4.2.8). Catalysed by hypoxanthine phosphoribosyltransferase: T479_00445; xanthine phosphoribosyltransferase: T479_01085.
  Xanthosine 5'-phosphate <=> Xanthosine. Xanthosine 5'-phosphate + H2O <=> Xanthosine + Orthophosphate (R02719, EC 3.1.3.5). Catalysed by 5'-nucleotidase: T479_18700.
  Xanthosine <=> Xanthine. Xanthosine + Orthophosphate <=> Xanthine + alpha-D-Ribose 1-phosphate (R02297, EC 2.4.2.1). Catalysed by purine-nucleoside phosphorylase: deoD (T479_11700).
  L-Asparagine <=> L-Aspartate. L-Asparagine + H2O <=> L-Aspartate + Ammonia (R00485, EC 3.5.1.1). Catalysed by L-asparaginase: T479_07370.
  Sulfate <=> Adenylyl sulfate. ATP + Sulfate <=> Diphosphate + Adenylyl sulfate (R00529, EC 2.7.7.4). Catalysed by sulfate adenylyltransferase: sat (T479_18480).
  L-Asparagine <=> L-Aspartate. ATP + L-Aspartate + L-Glutamine + H2O <=> AMP + Diphosphate + L-Asparagine + L-Glutamate (R00578, EC 6.3.5.4). Catalysed by asparagine synthase (glutamine-hydrolysing): T479_00085, T479_17880.
  Ethanol <=> Acetaldehyde. Ethanol + NAD+ <=> Acetaldehyde + NADH + H+ (R00754, EC 1.1.1.1). Catalysed by alcohol dehydrogenase, propanol-preferring: adhP (T479_10840); alcohol dehydrogenase: T479_17680.
  5-Phosphoribosylamine <=> 5-Phospho-alpha-D-ribose 1-diphosphate. 5-Phosphoribosylamine + Diphosphate + L-Glutamate <=> L-Glutamine + 5-Phospho-alpha-D-ribose 1-diphosphate + H2O (R01072, EC 2.4.2.14). Catalysed by amidophosphoribosyltransferase: T479_20900.
  L-Leucine <=> 4-Methyl-2-oxopentanoate. L-Leucine + H2O + NAD+ <=> 4-Methyl-2-oxopentanoate + Ammonia + NADH + H+ (R01088, EC 1.4.1.9). Catalysed by leucine dehydrogenase: T479_14165.
  L-Leucine <=> 4-Methyl-2-oxopentanoate. L-Leucine + 2-Oxoglutarate <=> 4-Methyl-2-oxopentanoate + L-Glutamate (R01090, EC 2.6.1.42). Catalysed by branched-chain amino acid aminotransferase: T479_06420.
  Butanoyl-CoA <=> Crotonoyl-CoA. Butanoyl-CoA + FAD <=> FADH2 + Crotonoyl-CoA (R01175, EC 1.3.8.1, 1.3.8.7). Catalysed by butyryl-CoA dehydrogenase: T479_02655; acyl-CoA dehydrogenase: T479_01970, T479_06585, T479_10020.
  Apo-[acyl-carrier protein] <=> Acyl-carrier protein. CoA + Apo-[acyl-carrier protein] <=> Adenosine 3',5'-bisphosphate + Acyl-carrier protein (R01625, EC 2.7.8.7). Catalysed by holo-[acyl-carrier protein] synthase: T479_21435.
  (S)-3-Hydroxybutanoyl-CoA <=> Acetoacetyl-CoA. (S)-3-Hydroxybutanoyl-CoA + NAD+ <=> Acetoacetyl-CoA + NADH + H+ (R01975, EC 1.1.1.35). Catalysed by 3-hydroxyacyl-CoA dehydrogenase: T479_18950.
  N-Acetylornithine <=> N-Acetyl-L-glutamate 5-semialdehyde. N-Acetylornithine + 2-Oxoglutarate <=> N-Acetyl-L-glutamate 5-semialdehyde + L-Glutamate (R02283, EC 2.6.1.11). Catalysed by acetylornithine/N-succinyldiaminopimelate aminotransferase: argD (T479_17705).
  (S)-2,3,4,5-Tetrahydropyridine-2-carboxylate <=> L-2-Aminoadipate 6-semialdehyde. (S)-2,3,4,5-Tetrahydropyridine-2-carboxylate + H2O <=> L-2-Aminoadipate 6-semialdehyde (R02317, EC 1.4.1.18). Catalysed by lysine 6-dehydrogenase: T479_02020.
  (R,R)-Butane-2,3-diol <=> (R)-Acetoin. (R,R)-Butane-2,3-diol + NAD+ <=> (R)-Acetoin + NADH + H+ (R02946, EC 1.1.1.4). Catalysed by (R,R)-butanediol dehydrogenase / meso-butanediol dehydrogenase / diacetyl reductase: T479_10295, T479_15000.
  (S)-3-Hydroxybutanoyl-CoA <=> Crotonoyl-CoA. (S)-3-Hydroxybutanoyl-CoA <=> Crotonoyl-CoA + H2O (R03026, EC 4.2.1.150). Catalysed by short-chain-enoyl-CoA hydratase: T479_02245.
  (S)-2-Methylbutanoyl-CoA <=> 2-Methylbut-2-enoyl-CoA. (S)-2-Methylbutanoyl-CoA + Acceptor <=> 2-Methylbut-2-enoyl-CoA + Reduced acceptor (R03172, EC 1.3.8.1, 1.3.8.7). Catalysed by butyryl-CoA dehydrogenase: T479_02655; acyl-CoA dehydrogenase: T479_01970, T479_06585, T479_10020.
  Links (S)-2-Methylbutanoyl-CoA and CoA. (S)-2-Methylbutanoyl-CoA + Enzyme N6-(dihydrolipoyl)lysine <=> CoA + [Dihydrolipoyllysine-residue (2-methylpropanoyl)transferase] S-(2-methylbutanoyl)dihydrolipoyllysine (R03174, EC 2.3.1.168). Catalysed by 2-oxoisovalerate dehydrogenase E2 component (dihydrolipoyl transacylase): T479_14145.
  5-Phosphoribosylamine <=> 5'-Phosphoribosylglycinamide. ATP + 5-Phosphoribosylamine + Glycine <=> ADP + Orthophosphate + 5'-Phosphoribosylglycinamide (R04144, EC 6.3.4.13). Catalysed by phosphoribosylamine---glycine ligase: T479_20880.
  5'-Phosphoribosylglycinamide <=> 5'-Phosphoribosyl-N-formylglycinamide. 10-Formyltetrahydrofolate + 5'-Phosphoribosylglycinamide <=> Tetrahydrofolate + 5'-Phosphoribosyl-N-formylglycinamide (R04325, EC 2.1.2.2). Catalysed by phosphoribosylglycinamide formyltransferase 1: T479_20890.
  5'-Phosphoribosyl-N-formylglycinamide <=> 2-(Formamido)-N1-(5'-phosphoribosyl)acetamidine. ATP + 5'-Phosphoribosyl-N-formylglycinamide + L-Glutamine + H2O <=> ADP + Orthophosphate + 2-(Formamido)-N1-(5'-phosphoribosyl)acetamidine + L-Glutamate (R04463, EC 6.3.5.3). Catalysed by phosphoribosylformylglycinamidine synthase subunit PurS: T479_20915; phosphoribosylformylglycinamidine synthase subunit PurQ / glutaminase: T479_20910; phosphoribosylformylglycinamidine synthase subunit PurL: T479_20905.
  2-(Formamido)-N1-(5'-phosphoribosyl)acetamidine <=> Aminoimidazole ribotide. ATP + 2-(Formamido)-N1-(5'-phosphoribosyl)acetamidine <=> ADP + Orthophosphate + Aminoimidazole ribotide (R04208, EC 6.3.3.1). Catalysed by phosphoribosylformylglycinamidine cyclo-ligase: T479_20895.
  Aminoimidazole ribotide <=> 5-Carboxyamino-1-(5-phospho-D-ribosyl)imidazole. ATP + Aminoimidazole ribotide + HCO3- <=> ADP + Orthophosphate + 5-Carboxyamino-1-(5-phospho-D-ribosyl)imidazole (R07404, EC 6.3.4.18). Catalysed by 5-(carboxyamino)imidazole ribonucleotide synthase: T479_20930.
  5-Carboxyamino-1-(5-phospho-D-ribosyl)imidazole <=> 1-(5-Phospho-D-ribosyl)-5-amino-4-imidazolecarboxylate (R07405, EC 5.4.99.18). Catalysed by 5-(carboxyamino)imidazole ribonucleotide mutase: T479_20935.
  1-(5-Phospho-D-ribosyl)-5-amino-4-imidazolecarboxylate <=> 1-(5'-Phosphoribosyl)-5-amino-4-(N-succinocarboxamide)-imidazole. ATP + 1-(5-Phospho-D-ribosyl)-5-amino-4-imidazolecarboxylate + L-Aspartate <=> ADP + Orthophosphate + 1-(5'-Phosphoribosyl)-5-amino-4-(N-succinocarboxamide)-imidazole (R04591, EC 6.3.2.6). Catalysed by phosphoribosylaminoimidazole-succinocarboxamide synthase: T479_08415, T479_20920.
  1-(5'-Phosphoribosyl)-5-amino-4-(N-succinocarboxamide)-imidazole <=> 1-(5'-Phosphoribosyl)-5-amino-4-imidazolecarboxamide. 1-(5'-Phosphoribosyl)-5-amino-4-(N-succinocarboxamide)-imidazole <=> Fumarate + 1-(5'-Phosphoribosyl)-5-amino-4-imidazolecarboxamide (R04559, EC 4.3.2.2). Catalysed by adenylosuccinate lyase: T479_20925.
  1-(5'-Phosphoribosyl)-5-amino-4-imidazolecarboxamide <=> 1-(5'-Phosphoribosyl)-5-formamido-4-imidazolecarboxamide. 10-Formyltetrahydrofolate + 1-(5'-Phosphoribosyl)-5-amino-4-imidazolecarboxamide <=> Tetrahydrofolate + 1-(5'-Phosphoribosyl)-5-formamido-4-imidazolecarboxamide (R04560, EC 2.1.2.3). Catalysed by phosphoribosylaminoimidazolecarboxamide formyltransferase / IMP cyclohydrolase: T479_20885.
  (2S,3S)-3-Hydroxy-2-methylbutanoyl-CoA <=> 2-Methylacetoacetyl-CoA. (2S,3S)-3-Hydroxy-2-methylbutanoyl-CoA + NAD+ <=> 2-Methylacetoacetyl-CoA + NADH + H+ (R04203, EC 1.1.1.35). Catalysed by 3-hydroxyacyl-CoA dehydrogenase: T479_18950.
  2-Octaprenyl-6-methoxy-1,4-benzoquinone <=> 2-Octaprenyl-3-methyl-6-methoxy-1,4-benzoquinone. 2-Octaprenyl-6-methoxy-1,4-benzoquinone + S-Adenosyl-L-methionine <=> 2-Octaprenyl-3-methyl-6-methoxy-1,4-benzoquinone + S-Adenosyl-L-homocysteine (R04990). Catalysed by demethylmenaquinone methyltransferase / 2-methoxy-6-polyprenyl-1,4-benzoquinol methylase: T479_07450.
  meso-2,3-Butanediol <=> (S)-Acetoin. meso-2,3-Butanediol + NAD+ <=> (S)-Acetoin + NADH + H+ (R10504, EC 1.1.1.-). Catalysed by (R,R)-butanediol dehydrogenase / meso-butanediol dehydrogenase / diacetyl reductase: T479_10295, T479_15000.
  D-Fructose <=> D-Fructose 6-phosphate. ATP + D-Fructose <=> ADP + D-Fructose 6-phosphate (R00760, EC 2.7.1.4). Catalysed by fructokinase: T479_00650, T479_08910.
  (S)-3-Methyl-2-oxopentanoic acid + Enzyme N6-(lipoyl)lysine <=> [Dihydrolipoyllysine-residue (2-methylpropanoyl)transferase] S-(2-methylbutanoyl)dihydrolipoyllysine + CO2 (R04225, EC 1.2.4.4). Catalysed by 2-oxoisovalerate dehydrogenase E1 component subunit alpha: T479_14155; 2-oxoisovalerate dehydrogenase E1 component subunit beta: T479_14150.
  Enzyme N6-(dihydrolipoyl)lysine + NAD+ <=> Enzyme N6-(lipoyl)lysine + NADH + H+ (R07618, EC 1.8.1.4). Catalysed by dihydrolipoyl dehydrogenase: T479_03765, T479_04170, T479_14160.

Other genes on the map
  T479_01060: nitric oxide synthase oxygenase [K00491; EC 1.14.14.47]
  T479_04875: phosphate acyltransferase [K03621; EC 2.3.1.274]

Modules complete in this genome
  Valine/isoleucine biosynthesis, pyruvate => valine / 2-oxobutanoate => isoleucine (M00019)
  Cysteine biosynthesis, serine => cysteine (M00021)
  Shikimate pathway, phosphoenolpyruvate + erythrose-4P => chorismate (M00022)
  Tryptophan biosynthesis, chorismate => tryptophan (M00023)
  Riboflavin biosynthesis, plants and bacteria, GTP => riboflavin/FMN/FAD (M00125)
  Histidine biosynthesis, PRPP => histidine (M00026)
  Glyoxylate cycle (M00012)
  Pantothenate biosynthesis, valine/L-aspartate => pantothenate (M00119)
  Threonine biosynthesis, aspartate => homoserine => threonine (M00018)
  Leucine biosynthesis, 2-oxoisovalerate => 2-oxoisocaproate (M00432)
  Siroheme biosynthesis, glutamyl-tRNA => siroheme (M00846)
